AGORA2 Bacteroides uniformis ATCC 8492: Reactions with no subsystem
Organism: Bacteroides uniformis ATCC 8492
13 reactions and 3 genes.

reaction | equation | compartment | EC | gene rule | PMID
ATPS4pp: ATP synthase (four protons for one ATP), periplasmatic | ADP [cytosol] + 4 proton [periplasm] + hydrogenphosphate [cytosol] => ATP [cytosol] + Water [cytosol] + 3 proton [cytosol] | several | - | - | -
CYTBDpp: cytochrome oxidase bd (ubiquinol-8: 2 protons), periplasmatic | 2 proton [cytosol] + 0.5 O2 [cytosol] + Ubiquinol-8 [cytosol] => Water [cytosol] + 2 proton [periplasm] + Ubiquinone-8 [cytosol] | several | - | - | -
HYD4: hydrogen:ferredoxin oxidoreductase | Reduced ferredoxin => Oxidized ferredoxin + Hydrogen | cytosol | 1.12.7.2 | - | -
HYD1pp: hydrogenase (ubiquinone-8: 2 protons), periplasmatic | Hydrogen [cytosol] + 2 proton [cytosol] + Ubiquinone-8 [cytosol] => 2 proton [periplasm] + Ubiquinol-8 [cytosol] | several | - | - | -
NADH5: NADH dehydrogenase (ubiquinone-8 ) | proton + Nicotinamide adenine dinucleotide - reduced + Ubiquinone-8 => Nicotinamide adenine dinucleotide + Ubiquinol-8 | cytosol | 1.6.5.3 | 411479.1.peg.3746 or 411479.1.peg.928 | -
NADH6pp: NADH dehydrogenase (ubiquinone-8 & 3.5 protons), periplasmatic | 4.5 proton [cytosol] + Nicotinamide adenine dinucleotide - reduced [cytosol] + Ubiquinone-8 [cytosol] => 3.5 proton [periplasm] + Nicotinamide adenine dinucleotide [cytosol] + Ubiquinol-8 [cytosol] | several | - | - | -
NADH9: NADH dehydrogenase (demethylmenaquinone-8 & 0 protons) | 2-Demethylmenaquinone 8 + proton + Nicotinamide adenine dinucleotide - reduced => 2-Demethylmenaquinol 8 + Nicotinamide adenine dinucleotide | cytosol | 1.6.5.3 | 411479.1.peg.3746 or 411479.1.peg.928 | -
NO2rPuqpp: Ammonia-forming cytochrome c nitrite reductase, periplasmic (Ubiquinol), periplasmatic | 2 proton [periplasm] + Nitrite [periplasm] + 3 Ubiquinol-8 [cytosol] => 2 Water [periplasm] + Ammonium [periplasm] + 3 Ubiquinone-8 [cytosol] | several | - | - | -
NTRIR5: Cytochrome c nitrite reductase | 6 Ferricytochrome c + 2 Water + Ammonium <=> 6 Ferrocytochrome C + 8 proton + Nitrite | cytosol | 1.7.2.2 | 411479.1.peg.3846 | -
biomass536 | 0.0078094 acyl carrier protein + 0.029088 Peptidoglycan polymer (n subunits) + 0.50006 L-alanine + 0.0078094 S-Adenosyl-L-methionine + 0.28827 L-arginine + 0.23468 L-asparagine + 0.23468 L-aspartate + 40.1701 ATP + 0.0078094 calcium(2+) + 0.0078094 Chloride + 0.0078094 Coenzyme A + 0.0078094 Co2+ + 0.029088 core oligosaccharide lipid A + 0.12988 CTP + 0.0078094 Cu2+ + 0.08898 L-cysteine + 0.011747 dATP + 0.011747 dCTP + 0.011747 dGTP + DNA replication + 0.02504 dTDP-L-rhamnose + 0.011747 dTTP + 0.0078094 Flavin adenine dinucleotide oxidized + 0.0078094 Fe2+ + 0.0078094 Fe3+ + 0.25601 L-glutamine + 0.25601 L-glutamate + 0.5958 Glycine + 0.2091 GTP + 34.7965 Water + 0.092623 L-histidine + 0.28255 L-isoleucine + 0.0078094 potassium + 0.02504 KDO(2)-lipid IV(A) with laurate + 0.43866 L-leucine + 0.33355 L-lysine + 0.14934 L-methionine + 0.0078094 magnesium + 0.0078094 Mn2+ + 0.0078094 Nicotinamide adenine dinucleotide + 0.0078094 Nicotinamide adenine dinucleotide phosphate + 0.18056 L-phenylalanine + 0.21543 L-proline + Protein biosynthesis + 0.0078094 Pyridoxal 5-phosphate + 0.0078094 Riboflavin + RNA transcription + 0.2097 L-serine + 0.0078094 sulfate + 0.24665 L-threonine + 0.055157 L-tryptophan + 0.13425 L-tyrosine + 0.029088 Undecaprenyl diphosphate + 0.14027 UTP + 0.4116 L-valine + 0.0078094 Zinc => 0.029088 Peptidoglycan polymer (n-1 subunits) + 40 ADP + 0.0078094 apoprotein + Produced biomass + 40 proton + 39.9922 hydrogenphosphate + 0.6024 Diphosphate | cytosol | - | - | -
CYTBD2pp: cytochrome oxidase bd (menaquinol-8: 2 protons), periplasmatic | 2 proton [cytosol] + Menaquinol 8 [cytosol] + 0.5 O2 [cytosol] => Water [cytosol] + 2 proton [periplasm] + Menaquinone 8 [cytosol] | several | - | - | -
NADH10: NADH dehydrogenase (menaquinone-8 & 0 protons) | proton + Menaquinone 8 + Nicotinamide adenine dinucleotide - reduced => Menaquinol 8 + Nicotinamide adenine dinucleotide | cytosol | 1.6.5.3 | 411479.1.peg.3746 or 411479.1.peg.928 | -
NO2rPmqpp: Ammonia-forming cytochrome c nitrite reductase, periplasmic (Menaquinol), periplasmatic | 2 proton [periplasm] + 3 Menaquinol 8 [cytosol] + Nitrite [periplasm] => 2 Water [periplasm] + 3 Menaquinone 8 [cytosol] + Ammonium [periplasm] | several | - | - | -

Genes: 411479.1.peg.3746, 411479.1.peg.928, 411479.1.peg.3846